SRR9222152.asm1 (Gibbons-Lab/2021_microbiome_course_data): Central Metabolism
Organism: an organism or community that the file does not name
7 reactions and 10 genes.
The model file names no subsystems; reactions are grouped by the subsystem or pathway that their identifiers have in BiGG, VMH, KEGG or MetaCyc, so a group may be only a fragment of its pathway.

1. Glycerol-3-phosphate dehydrogenase (FAD), EC 1.1.5.3, 1.1.99.5
   FAD + Glycerol 3-phosphate <=> Dihydroxyacetone phosphate + FADH2  (cytosol)
   Genes: k141_254_94
   Rhea 31283, 31284; KEGG R00848; MetaNetX MNXR99875

2. Isobutyryl-CoA mutase, EC 5.4.99.13
   Butanoyl-CoA <=> Isobutyryl-CoA  (cytosol)
   Genes: k141_1319_169
   Rhea 13141, 13142; KEGG R01181; MetaNetX MNXR100777

3. Inositol 2-dehydrogenase, EC 1.1.1.18
   Myo-Inositol + NAD+ => 2-Inosose + H+ + NADH  (cytosol)
   Genes: k141_1624_12 or k141_1799_62
   Rhea 16949, 16950; KEGG R01183; MetaNetX MNXR100842

4. 3-oxoacid CoA-transferase (Succinyl-CoA: acetoacetate), EC 2.8.3.5
   Acetoacetate + Succinyl-CoA <=> Acetoacetyl-CoA + Succinate  (cytosol)
   Genes: k141_1195_31
   Rhea 25480, 25481; KEGG R00410; MetaNetX MNXR102148

5. Fumarate reductase / succinate dehydrogenase (irreversible) (periplasmic, membrane potential dissipating)
   2 H+ [periplasm] + Menaquinone 8 [cytosol] + Succinate [cytosol] => Fumarate [cytosol] + 2 H+ [cytosol] + Menaquinol 8 [cytosol]
   Genes: k141_1441_11 or (k141_1896_60 and k141_1896_61 and k141_1896_62)
   MetaNetX MNXR99638

6. Pyruvate,phosphate dikinase., EC 2.7.9.1
   ATP + Phosphate + Pyruvate => AMP + H+ + Phosphoenolpyruvate + Diphosphate  (cytosol)
   Genes: k141_917_70
   Rhea 10756, 10757; KEGG R00206; MetaNetX MNXR103107

7. Vinylacetyl-CoA Delta-isomerase, EC 5.3.3.3
   Vinylacetyl-CoA <=> Crotonoyl-CoA  (cytosol)
   Rhea 10572, 10573; KEGG R03031; MetaNetX MNXR105181

Genes: k141_1441_11, k141_1896_60, k141_1896_61, k141_1896_62, k141_254_94, k141_1319_169, k141_1624_12, k141_1799_62, k141_1195_31, k141_917_70